L_salivarius (behzadk/ParaGEM): Purine and Pyrimidine Biosynthesis
Organism: an organism or community that the file does not name
21 reactions and 20 genes.
The model file names no subsystems; reactions are grouped by the subsystem or pathway that their identifiers have in BiGG, VMH, KEGG or MetaCyc, so a group may be only a fragment of its pathway.

- 5-amino-1-(5-phospho-D-ribosyl)imidazole + ATP + Bicarbonate => 5-phosphoribosyl-5-carboxyaminoimidazole + ADP + H+ + Phosphate in the cytosol. Phosphoribosylaminoimidazole carboxylase (EC 6.3.4.18), encoded by KRM70404_1.
- 5-amino-1-(5-phospho-D-ribosyl)imidazole-4-carboxylate <=> 5-phosphoribosyl-5-carboxyaminoimidazole in the cytosol. Phosphoribosylaminoimidazole carboxylase (mutase rxn) (EC 5.4.99.18), encoded by KRM70403_1.
- L-Aspartate + Carbamoyl phosphate => N-Carbamoyl-L-aspartate + H+ + Phosphate in the cytosol. Aspartate carbamoyltransferase (EC 2.1.3.2), encoded by KRM69536_1.
- (S)-Dihydroorotate + H2O <=> N-Carbamoyl-L-aspartate + H+ in the cytosol. Dihydroorotase (EC 3.5.2.3), encoded by KRM69535_1.
- ATP + L-Glutamine + H2O + UTP => ADP + CTP + L-Glutamate + 2 H+ + Phosphate in the cytosol. CTP synthase (glutamine) (EC 6.3.4.2), encoded by KRM68980_1.
- (S)-Dihydroorotate + O2 => Hydrogen peroxide + Orotate in the cytosol. Dihydoorotic acid dehydrogenase  irreversible (EC 1.3.99.11), no gene assigned.
- Orotidine 5'-phosphate + Diphosphate <=> Orotate + 5-Phospho-alpha-D-ribose 1-diphosphate in the cytosol. Orotate phosphoribosyltransferase (EC 2.4.2.10), encoded by KRM70871_1.
- L-Glutamine + H2O + 5-Phospho-alpha-D-ribose 1-diphosphate => L-Glutamate + Diphosphate + 5-Phospho-beta-D-ribosylamine in the cytosol. Glutamine phosphoribosyldiphosphate amidotransferase (EC 2.4.2.14), encoded by KRM70962_1.
- ATP + Glycine + 5-Phospho-beta-D-ribosylamine <=> ADP + N1-(5-Phospho-D-ribosyl)glycinamide + H+ + Phosphate in the cytosol. Phosphoribosylglycinamide synthase (EC 6.3.4.13), encoded by KRM70958_1.
- 10-Formyltetrahydrofolate + N1-(5-Phospho-D-ribosyl)glycinamide <=> N2-Formyl-N1-(5-phospho-D-ribosyl)glycinamide + H+ + 5,6,7,8-Tetrahydrofolate in the cytosol. Phosphoribosylglycinamide formyltransferase (EC 2.1.2.2), encoded by KRM70960_1.
- 10-Formyltetrahydrofolate + 5-Amino-1-(5-Phospho-D-ribosyl)imidazole-4-carboxamide <=> 5-Formamido-1-(5-phospho-D-ribosyl)imidazole-4-carboxamide + 5,6,7,8-Tetrahydrofolate in the cytosol. Phosphoribosylaminoimidazolecarboxamide formyltransferase (EC 2.1.2.3), encoded by KRM70959_1.
- H+ + Orotidine 5'-phosphate => CO2 + UMP in the cytosol. Orotidine-5'-phosphate decarboxylase (EC 4.1.1.23), encoded by KRM70872_1.
- 5-amino-1-(5-phospho-D-ribosyl)imidazole-4-carboxylate + L-Aspartate + ATP => (S)-2-[5-Amino-1-(5-phospho-D-ribosyl)imidazole-4-carboxamido]succinate + ADP + H+ + Phosphate in the cytosol. Phosphoribosylaminoimidazolesuccinocarboxamide synthase (EC 6.3.2.6), encoded by KRM70966_1.
- (S)-2-[5-Amino-1-(5-phospho-D-ribosyl)imidazole-4-carboxamido]succinate <=> 5-Amino-1-(5-Phospho-D-ribosyl)imidazole-4-carboxamide + Fumarate in the cytosol. Adenylosuccinate lyase (EC 4.3.2.2), encoded by KRM70405_1.
- N6-(1,2-Dicarboxyethyl)-AMP <=> AMP + Fumarate in the cytosol. Adenylsuccinate lyase (EC 4.3.2.2), encoded by KRM70405_1.
- L-Aspartate + GTP + IMP => N6-(1,2-Dicarboxyethyl)-AMP + GDP + 2 H+ + Phosphate in the cytosol. Adenylosuccinate synthase (EC 6.3.4.4), encoded by KRM69411_1.
- DATP + GMP <=> DADP + GDP in the cytosol. Guanylate kinase  GMPdATP (EC 2.7.4.8), encoded by KRM70491_1.
- GMP + 2 H+ + Nicotinamide adenine dinucleotide phosphate - reduced => IMP + Nicotinamide adenine dinucleotide phosphate + Ammonium in the cytosol. GMP reductase (EC 1.7.1.7), encoded by KRM70645_1.
- H2O + IMP + Nicotinamide adenine dinucleotide => H+ + Nicotinamide adenine dinucleotide - reduced + Xanthosine 5'-phosphate in the cytosol. IMP dehydrogenase (EC 1.1.1.205), encoded by KRM70146_1.
- ATP + Ammonium + Xanthosine 5'-phosphate => AMP + GMP + 2 H+ + Diphosphate in the cytosol. GMP synthase (EC 6.3.5.2), encoded by KRM68983_1.
- ATP + L-Glutamine + H2O + Xanthosine 5'-phosphate => AMP + L-Glutamate + GMP + 2 H+ + Diphosphate in the cytosol. GMP synthase (EC 6.3.5.2), encoded by KRM68556_1 or KRM68983_1 or KRM70837_1.

Genes: KRM70405_1, KRM69411_1, KRM70959_1, KRM70404_1, KRM70403_1, KRM69536_1, KRM68980_1, KRM69535_1, KRM70960_1, KRM70491_1, KRM70962_1, KRM70645_1, KRM68983_1, KRM68556_1, KRM70837_1, KRM70146_1, KRM70872_1, KRM70871_1, KRM70958_1, KRM70966_1